# De Novo Triacylglycerol Biosynthesis TG(20:0/24:0/20:0) (SMP0152662, PW154331)

Organism: Bos taurus
Category: Metabolite Pathway / Metabolic
Propagated by homology from SMP0018998

## Description
A triglyceride (TG, triacylglycerol, TAG, or triacylglyceride) is an ester derived from glycerol and three fatty acids. Triglycerides are the main constituents of body fat in humans and other animals, as well as vegetable fat. They are also present in the blood to enable the bidirectional transference of adipose fat and blood glucose from the liver, and are a major component of human skin oils. (Wikipedia) De novo biosynthesis of triglycerides is also known as the phosphatidic acid pathway, and it is mainly associated with the liver and adipose tissue. All membrane-localized enzymes are coloured dark green in the image. First, dihydroxyacetone phosphate (or glycerone phosphate) from glycolysis is used by the cytosolic enzyme glycerol-3-phosphate dehydrogenase [NAD(+)] to synthesize sn-glycerol 3-phosphate. Second, the mitochondrial outer membrane enzyme glycerol-3-phosphate acyltransferase esterifies an acyl-group to the sn-1 position of sn-glycerol 3-phosphate to form 1-acyl-sn-glycerol 3-phosphate (lysophosphatidic acid or LPA). The next three steps are localized to the endoplasmic reticulum membrane. The enzyme 1-acyl-sn-glycerol-3-phosphate acyltransferase converts LPA into phosphatidic acid (1,2-diacyl-sn-glycerol 3-phosphate) by esterifying an acyl-group to the sn-2 position of the glycerol backbone. Next, magnesium-dependent phosphatidate phosphatase catalyzes the conversion of phosphatidic acid into diacylglycerol. Last, the enzyme diacylglycerol O-acyltransferase synthesizes triacylglycerol from diacylglycerol and a fatty acyl-CoA.

## Proteins
Glycerol-3-phosphate dehydrogenase [NAD(+)], cytoplasmic (GPD1, Q5EA88)

## Metabolites
Coenzyme A; DG(20:0/24:0/0:0); Dihydroxyacetone phosphate; Eicosanoyl-CoA; Glycerol 3-phosphate; Hydrogen Ion; LysoPA(20:0/0:0); NAD; NADH; PA(20:0/24:0); Phosphate; Tetracosanoyl-CoA  ; TG(20:0/24:0/20:0); Water

## Reactions among these elements
1. Dihydroxyacetone phosphate + NADH => Glycerol 3-phosphate + NAD; catalysed by Glycerol-3-phosphate dehydrogenase [NAD(+)], cytoplasmic (GPD1)
2. Eicosanoyl-CoA + Glycerol 3-phosphate => Coenzyme A + LysoPA(20:0/0:0); catalysed by Glycerol-3-phosphate acyltransferase (GNPAT)
3. LysoPA(20:0/0:0) + Tetracosanoyl-CoA   => Coenzyme A + PA(20:0/24:0); catalysed by 1-Acyl-sn-glycerol-3-phosphate acyltransferase (AGPAT1)
4. PA(20:0/24:0) + Water => DG(20:0/24:0/0:0) + Phosphate; catalysed by Phosphatidate phosphatase
5. DG(20:0/24:0/0:0) + Eicosanoyl-CoA => TG(20:0/24:0/20:0) + Coenzyme A; catalysed by Diacylglycerol O-acyltransferase

## References
PMID 16305752, PMID 16276094, PMID 11860120, PMID 19393038, PMID 11827942, PMID 12077321